One subsystem of 105841.48 (emmamglass/ProbioticsAndWomensHealth), a genome-scale metabolic model of Anaerostipes caccae: 28 reactions and 64 genes.
The model file names no subsystems; reactions are grouped by the subsystem or pathway that their identifiers have in BiGG, VMH, KEGG or MetaCyc, so a group may be only a fragment of its pathway.
The model names genes by KEGG entries, such as acac:EYQ97_10675. These are probably homologs, not this organism's own genes.

1. 3-PGK, EC 2.7.2.3
   3-Phosphoglycerate + ATP ⇌ 1,3-Bisphospho-D-glycerate + ADP  (cytosol)
   Genes: acac:EYQ97_10675 or dsd:GD606_04755

2. 3-phosphoglyceraldehyde dehydrogenase, EC 1.2.1.12, 1.2.1.59
   NAD + Phosphate + Glyceraldehyde3-phosphate ⇌ NADH + H+ + 1,3-Bisphospho-D-glycerate  (cytosol)
   Genes: arf:AR1Y2_1334

3. ATP:oxaloacetate carboxy-lyase (transphosphorylating), EC 4.1.1.49
   ATP + Oxaloacetate ⇌ ADP + CO2 + Phosphoenolpyruvate  (cytosol)
   Genes: acac:EYQ97_17055

4. 14-3-2-protein, EC 4.2.1.11
   2-Phospho-D-glycerate ⇌ H2O + Phosphoenolpyruvate  (cytosol)
   Genes: acac:EYQ97_10655 or acac:EYQ97_12310

5. ATP:pyruvate 2-O-phosphotransferase, EC 2.7.1.40
   ADP + Phosphoenolpyruvate + H+ ⇌ ATP + Pyruvate  (cytosol)
   Genes: acac:EYQ97_06255

6. pyruvate dehydrogenase E1 component alpha subunit, EC 1.2.4.1, 2.2.1.6, 4.1.1.1
   Pyruvate + TPP + H+ → CO2 + 2-Hydroxyethyl-ThPP  (cytosol)
   Genes: acac:EYQ97_06760 or acac:EYQ97_06765 or acac:EYQ97_10155 or acac:EYQ97_08245 or acac:EYQ97_07395

7. pyruvate synthase, EC 1.2.7.-, 1.2.7.1
   CoA + Pyruvate + 2 Oxidizedferredoxin ⇌ CO2 + Acetyl-CoA + H+ + 2 Reducedferredoxin  (cytosol)
   Genes: fpla:A4U99_17605 or acac:EYQ97_02530

8. (S)-Lactate:NAD+ oxidoreductase, EC 1.1.1.27
   NAD + L-Lactate ⇌ NADH + Pyruvate + H+  (cytosol)
   Genes: acac:EYQ97_06995 or acac:EYQ97_05615

9. Phosphoglucomutase, EC 5.4.2.2, 5.4.2.5
   Glucose-1-phosphate ⇌ D-glucose-6-phosphate  (cytosol)
   Genes: acac:EYQ97_00235 or scou:SCORR_v1c07590

10. Glucose-6-Phosphate Isomerase, EC 5.1.3.15, 5.3.1.9
   D-glucose-6-phosphate ⇌ beta-D-Glucose 6-phosphate  (cytosol)
   Genes: acac:EYQ97_00220 or prm:EW15_2119

11. Glucokinase, EC 2.7.1.1, 2.7.1.2
   beta-D-Glucose + ATP ⇌ beta-D-Glucose 6-phosphate + ADP + H+  (cytosol)
   Genes: jas:FJQ89_01375 or myl:C3E77_01360 or acac:EYQ97_03470 or jag:GJA_2998 or miu:ABE85_02535

12. Glucose-6-Phosphate Isomerase, EC 5.3.1.9
   beta-D-Glucose 6-phosphate ⇌ D-fructose-6-phosphate  (cytosol)
   Genes: acac:EYQ97_00220

13. Salicin 6-phosphate glucohydrolase, EC 3.2.1.86
   Salicin-6P + H2O ⇌ Saligenin + beta-D-Glucose 6-phosphate  (cytosol)
   Genes: acac:EYQ97_00680

14. Arbutin 6-phosphate glucohydrolase, EC 3.2.1.86
   Arbutin-6P + H2O ⇌ Quinol + beta-D-Glucose 6-phosphate  (cytosol)
   Genes: acac:EYQ97_00680

15. ALCOHOL-DEHYDROG-RXN, EC 1.1.1.1, 1.1.1.71
   Ethanol + NAD ⇌ NADH + H+ + Acetaldehyde  (cytosol)
   Genes: acac:EYQ97_05440 or acac:EYQ97_13520 or vsc:VSVS12_03338 or ock:EXM22_12425

16. Aldehyde Dehydrogenase, Putative (Aldh), EC 1.2.1.3, 1.2.1.5
   H2O + NAD + Acetaldehyde ⇌ NADH + Acetate + 2 H+  (cytosol)
   Genes: acac:EYQ97_08690

17. Protein-N(pai)-phosphohistidine:sugar N(pai)-phosphotransferase, EC 2.7.1.69
   Salicin + Protein N-pros-phosphohistidine ⇌ Salicin-6P + Protein histidine  (cytosol)
   Genes: acac:EYQ97_10485 or vow:A9237_02875 or acac:EYQ97_01900 or acac:EYQ97_01340 or phx:KGNDJEFE_00644 or cbei:LF65_00757

18. Protein-N(pai)-phosphohistidine:sugar N(pai)-phosphotransferase, EC 2.7.1.69
   Protein N-pros-phosphohistidine + ALPHA-D-GLUCOSE ⇌ Protein histidine + 6-O-phosphonato-alpha-D-glucopyranose  (cytosol)
   Genes: acac:EYQ97_10485 or acac:EYQ97_01900 or acac:EYQ97_11095 or acac:EYQ97_01340 or phx:KGNDJEFE_00644

19. Protein-N(pai)-phosphohistidine:sugar N(pai)-phosphotransferase, EC 2.7.1.69
   Ursin + Protein N-pros-phosphohistidine ⇌ Arbutin-6P + Protein histidine  (cytosol)
   Genes: acac:EYQ97_10485 or vow:A9237_02875 or acac:EYQ97_01900 or acac:EYQ97_01340 or phx:KGNDJEFE_00644 or cbei:LF65_00757

20. ATP:alpha-D-glucose 6-phosphotransferase, EC 2.7.1.1, 2.7.1.2
   ATP + ALPHA-D-GLUCOSE ⇌ ADP + 6-O-phosphonato-alpha-D-glucopyranose + H+  (cytosol)
   Genes: jas:FJQ89_01375 or myl:C3E77_01360 or acac:EYQ97_03470 or jag:GJA_2998 or miu:ABE85_02535

21. RXN-6182, EC 5.3.1.9
   6-O-phosphonato-alpha-D-glucopyranose ⇌ 6-O-phosphonato-beta-D-fructofuranose  (cytosol)
   Genes: acac:EYQ97_00220

22. 6-phosphofructokinase, EC 2.7.1.11
   ATP + 6-O-phosphonato-beta-D-fructofuranose ⇌ ADP + H+ + 1,6-di-O-phosphonato-beta-D-fructofuranose  (cytosol)
   Genes: acac:EYQ97_14345 or arf:AR1Y2_2927 or acac:EYQ97_11135

23. 1,6-Diphosphofructose aldolase, EC 4.1.2.13
   1,6-di-O-phosphonato-beta-D-fructofuranose ⇌ Glycerone-phosphate + Glyceraldehyde3-phosphate  (cytosol)
   Genes: acac:EYQ97_12465 or acac:EYQ97_12425 or acac:EYQ97_14895 or acac:EYQ97_14085 or acac:EYQ97_04035 or acac:EYQ97_13970 or acac:EYQ97_08020 or acac:EYQ97_15530 or acac:EYQ97_14470 or acac:EYQ97_10805 or acac:EYQ97_03235 or acac:EYQ97_02305 or acac:EYQ97_11970 or bthv:CQJ30_17465

24. Triosephosphate Isomerase, EC 5.3.1.1
   Glyceraldehyde3-phosphate ⇌ Glycerone-phosphate  (cytosol)
   Genes: acac:EYQ97_03245 or acac:EYQ97_10670 or acac:EYQ97_01095

25. D-fructose 1,6-diphosphatase, EC 3.1.3.11
   H2O + 1,6-di-O-phosphonato-beta-D-fructofuranose ⇌ Phosphate + 6-O-phosphonato-beta-D-fructofuranose  (cytosol)
   Genes: acac:EYQ97_04505

26. 2-Phospho-D-glycerate 2,3-phosphomutase, EC 5.4.2.1, 5.4.2.11, 5.4.2.12
   3-Phosphoglycerate ⇌ 2-Phospho-D-glycerate  (cytosol)
   Genes: acac:EYQ97_02015 or acac:EYQ97_10660

27. Aldose 1-epimerase, EC 5.1.3.3
   D-Glucose ⇌ beta-D-Glucose  (cytosol)
   Genes: acac:EYQ97_12960 or synp:Syn7502_02178

28. Alpha-D-Glucose-1-Phosphate Phosphohydrolase, EC 3.1.3.10
   H2O + Glucose-1-phosphate → Phosphate + ALPHA-D-GLUCOSE  (cytosol)
   Genes: csq:CSCA_5298

Subsystem: Glycolysis / Gluconeogenesis